Cardiolipin Biosynthesis CL(8:0/12:0/18:2(9Z,11Z)/i-21:0) (SMP0227171)

Organism: Homo sapiens
Category: Metabolite Pathway / Metabolic

Summary
Cardiolipin (CL) is an important component of the inner mitochondrial membrane where it constitutes about 20% of the total lipid composition. It is essential for the optimal function of numerous enzymes that are involved in mitochondrial energy metabolism (Wikipedia). Cardiolipin biosynthesis occurs mainly in the mitochondria, but there also exists an alternative synthesis route for CDP-diacylglycerol that takes place in the endoplasmic reticulum. This second route may supplement this pathway. All membrane-localized enzymes are coloured dark green in the image. First, dihydroxyacetone phosphate (or glycerone phosphate) from glycolysis is used by the cytosolic enzyme glycerol-3-phosphate dehydrogenase [NAD(+)] to synthesize sn-glycerol 3-phosphate. Second, the mitochondrial outer membrane enzyme glycerol-3-phosphate acyltransferase esterifies an acyl-group to the sn-1 position of sn-glycerol 3-phosphate to form 1-acyl-sn-glycerol 3-phosphate (lysophosphatidic acid or LPA). Third, the enzyme 1-acyl-sn-glycerol-3-phosphate acyltransferase converts LPA into phosphatidic acid (PA or 1,2-diacyl-sn-glycerol 3-phosphate) by esterifying an acyl-group to the sn-2 position of the glycerol backbone. PA is then transferred to the inner mitochondrial membrane to continue cardiolipin synthesis. Fourth, magnesium-dependent phosphatidate cytidylyltransferase catalyzes the conversion of PA into CDP-diacylglycerol. Fifth, CDP-diacylglycerol--glycerol-3-phosphate 3-phosphatidyltransferase synthesizes phosphatidylglycerophosphate (PGP). Sixth, phosphatidylglycerophosphatase and protein-tyrosine phosphatase dephosphorylates PGP to form phosphatidylglycerol (PG). Last, cardiolipin synthase catalyzes the synthesis of cardiolipin by transferring a phosphatidyl group from a second CDP-diacylglycerol to PG. It requires a divalent metal cation cofactor.

Reactions among these elements
1. Dihydroxyacetone phosphate + NADH => Glycerol 3-phosphate + NAD; enzyme: Glycerol-3-phosphate dehydrogenase [NAD(+)], cytoplasmic (GPD1)
2. Octanoyl-CoA + Glycerol 3-phosphate => Coenzyme A + LysoPA(8:0/0:0); enzyme: Glycerol-3-phosphate acyltransferase (GPAM)
3. LysoPA(8:0/0:0) + Lauroyl-CoA => Coenzyme A + PA(8:0/12:0); enzyme: 1-Acyl-sn-glycerol-3-phosphate acyltransferase epsilon

Proteins
Glycerol-3-phosphate dehydrogenase [NAD(+)], cytoplasmic (GPD1, P21695); 1-Acyl-sn-glycerol-3-phosphate acyltransferase epsilon (AGPAT5, Q9NUQ2); Phosphatidate cytidylyltransferase 2 (CDS2, O95674); CDP-diacylglycerol--glycerol-3-phosphate 3-phosphatidyltransferase, mitochondrial (PGS1, Q32NB8); Phosphatidylglycerophosphatase and protein-tyrosine phosphatase 1 (PTPMT1, Q8WUK0); Cardiolipin synthase (CRLS1, Q9UJA2); Glycerol-3-phosphate acyltransferase

Genes in the diagram
GPAM

Metabolites
CDP-DG(18:2(9Z,11Z)/i-21:0); Coenzyme A; Cytidine monophosphate; Cytidine triphosphate; Dihydroxyacetone phosphate; Glycerol 3-phosphate; Hydrogen Ion; Lauroyl-CoA; LysoPA(8:0/0:0); NAD; NADH; Octanoyl-CoA; PA(8:0/12:0); PG(16:0/16:0); Phosphate; Pyrophosphate; Water

References
PMID 16678169, PMID 21173190, PMID 22409430, PMID 18238778, PMID 24549054, PMID 7772607, PMID 14702039, PMID 17974005